Oxidative phosphorylation in an organism or community that the file does not name
Subsystem of panAcinetobacter_radioresistens (opencobra/cobratoolbox), a genome-scale metabolic model of an organism or community that the file does not name. It holds 3 reactions and 5 genes.

1. Cytochrome Cbb3 oxidase (Ubiquinol)
   4 H+ [cytosol] + 0.5 O2 [cytosol] + Ubiquinol-8 [cytosol] -> H2O [cytosol] + 4 H+ [extracellular space] + Ubiquinone-8 [cytosol]
   Genes: 1217674.3.peg.450 and 1217674.3.peg.451 and 1217674.3.peg.452 and 1217674.3.peg.453

2. Inorganic Diphosphatase, EC 3.6.1.1
   H2O + Diphosphate -> H+ + 2 phosphate  (cytosol)
   Genes: g.31202.CDS.1504

3. Inorganic Triphosphatase, EC 3.6.1.25
   H2O + triphosphate(5-) -> H+ + phosphate + Diphosphate  (cytosol)